# Fatty acid metabolism - Roseateles sp. MS654
KEGG pathway roj01212
Organism: Roseateles sp. MS654 (Prokaryotes > Bacteria > Betaproteobacteria > Roseateles)
Genes are placed on KEGG's reference pathway by orthology. The organism may not use every step.
Only part of this genome's gene assignments is listed here.
Class: Pathway map

## Fatty acid biosynthesis, elongation (module M00083, complete in this genome)
Step 1: Acetyl-[acyl-carrier protein] + Malonyl-[acyl-carrier protein] => Acetoacetyl-[acp]. Acetyl-[acyl-carrier protein] + Malonyl-[acyl-carrier protein] <=> Acetoacetyl-[acp] + CO2 + Acyl-carrier protein (R04355, EC 2.3.1.179, 2.3.1.41). Catalysed by 3-oxoacyl-[acyl-carrier-protein] synthase I: ACO228_06275, ACO228_09560; 3-oxoacyl-[acyl-carrier-protein] synthase II: fabF (ACO228_13945), ACO228_20125.
Step 2: Acetoacetyl-[acp] => (3R)-3-Hydroxybutanoyl-[acyl-carrier protein]. Reaction R04533.
Step 3: (3R)-3-Hydroxybutanoyl-[acyl-carrier protein] => But-2-enoyl-[acyl-carrier protein]. Reaction R04428.
Step 4: But-2-enoyl-[acyl-carrier protein] => Butyryl-[acp]. Butyryl-[acp] + NAD+ <=> But-2-enoyl-[acyl-carrier protein] + NADH + H+ (R04429, EC 1.3.1.9). Catalysed by enoyl-[acyl-carrier protein] reductase I: fabI (ACO228_03070), fabI (ACO228_18705). Alternatively: Butyryl-[acp] + NADP+ <=> But-2-enoyl-[acyl-carrier protein] + NADPH + H+ (R04430, EC 1.3.1.10). Catalysed by enoyl-[acyl-carrier protein] reductase I: fabI.
Step 5: Butyryl-[acp] + Malonyl-[acyl-carrier protein] => 3-Oxohexanoyl-[acp]. Butyryl-[acp] + Malonyl-[acyl-carrier protein] <=> 3-Oxohexanoyl-[acp] + CO2 + Acyl-carrier protein (R04952, EC 2.3.1.179, 2.3.1.41). Catalysed by 3-oxoacyl-[acyl-carrier-protein] synthase I: ACO228_06275, ACO228_09560; 3-oxoacyl-[acyl-carrier-protein] synthase II: fabF, ACO228_20125.
Step 6: 3-Oxohexanoyl-[acp] => (3R)-3-Hydroxyhexanoyl-[acyl-carrier protein]. Reaction R04953.
Step 7: (3R)-3-Hydroxyhexanoyl-[acyl-carrier protein] => trans-Hex-2-enoyl-[acp]. Reaction R04954.
Step 8: trans-Hex-2-enoyl-[acp] => Hexanoyl-[acp]. Hexanoyl-[acp] + NAD+ <=> trans-Hex-2-enoyl-[acp] + NADH + H+ (R04955, EC 1.3.1.9). Catalysed by enoyl-[acyl-carrier protein] reductase I: fabI. Alternatively: Hexanoyl-[acp] + NADP+ <=> trans-Hex-2-enoyl-[acp] + NADPH + H+ (R04956, EC 1.3.1.10). Catalysed by enoyl-[acyl-carrier protein] reductase I: fabI.
Step 9: Hexanoyl-[acp] + Malonyl-[acyl-carrier protein] => 3-Oxooctanoyl-[acp]. Hexanoyl-[acp] + Malonyl-[acyl-carrier protein] <=> 3-Oxooctanoyl-[acp] + CO2 + Acyl-carrier protein (R04957, EC 2.3.1.179, 2.3.1.41). Catalysed by 3-oxoacyl-[acyl-carrier-protein] synthase I: ACO228_06275, ACO228_09560; 3-oxoacyl-[acyl-carrier-protein] synthase II: fabF, ACO228_20125.
Step 10: 3-Oxooctanoyl-[acp] => (3R)-3-Hydroxyoctanoyl-[acyl-carrier protein]. Reaction R04536.
Step 11: (3R)-3-Hydroxyoctanoyl-[acyl-carrier protein] => trans-Oct-2-enoyl-[acp]. Reaction R04537.
Step 12: trans-Oct-2-enoyl-[acp] => Octanoyl-[acp]. Octanoyl-[acp] + NAD+ <=> trans-Oct-2-enoyl-[acp] + NADH + H+ (R04958, EC 1.3.1.9). Catalysed by enoyl-[acyl-carrier protein] reductase I: fabI. Alternatively: Octanoyl-[acp] + NADP+ <=> trans-Oct-2-enoyl-[acp] + NADPH + H+ (R04959, EC 1.3.1.10). Catalysed by enoyl-[acyl-carrier protein] reductase I: fabI.
Step 13: Octanoyl-[acp] + Malonyl-[acyl-carrier protein] => 3-Oxodecanoyl-[acp]. Octanoyl-[acp] + Malonyl-[acyl-carrier protein] <=> 3-Oxodecanoyl-[acp] + CO2 + Acyl-carrier protein (R04960, EC 2.3.1.179, 2.3.1.41). Catalysed by 3-oxoacyl-[acyl-carrier-protein] synthase I: ACO228_06275, ACO228_09560; 3-oxoacyl-[acyl-carrier-protein] synthase II: fabF, ACO228_20125.
Step 14: 3-Oxodecanoyl-[acp] => (3R)-3-Hydroxydecanoyl-[acyl-carrier protein]. Reaction R04534.
Step 15: (3R)-3-Hydroxydecanoyl-[acyl-carrier protein] => trans-Dec-2-enoyl-[acp]. Reaction R04535.
Step 16: trans-Dec-2-enoyl-[acp] => Decanoyl-[acp]. Decanoyl-[acp] + NAD+ <=> trans-Dec-2-enoyl-[acp] + NADH + H+ (R04961, EC 1.3.1.9). Catalysed by enoyl-[acyl-carrier protein] reductase I: fabI. Alternatively: Decanoyl-[acp] + NADP+ <=> trans-Dec-2-enoyl-[acp] + NADPH + H+ (R04962, EC 1.3.1.10). Catalysed by enoyl-[acyl-carrier protein] reductase I: fabI.
Step 17: Decanoyl-[acp] + Malonyl-[acyl-carrier protein] => 3-Oxododecanoyl-[acp]. Decanoyl-[acp] + Malonyl-[acyl-carrier protein] <=> 3-Oxododecanoyl-[acp] + CO2 + Acyl-carrier protein (R04963, EC 2.3.1.179, 2.3.1.41). Catalysed by 3-oxoacyl-[acyl-carrier-protein] synthase I: ACO228_06275, ACO228_09560; 3-oxoacyl-[acyl-carrier-protein] synthase II: fabF, ACO228_20125.
Step 18: 3-Oxododecanoyl-[acp] => (3R)-3-Hydroxydodecanoyl-[acyl-carrier protein]. Reaction R04964.
Step 19: (3R)-3-Hydroxydodecanoyl-[acyl-carrier protein] => trans-Dodec-2-enoyl-[acp]. Reaction R04965.
Step 20: trans-Dodec-2-enoyl-[acp] => Dodecanoyl-[acyl-carrier protein]. Dodecanoyl-[acyl-carrier protein] + NAD+ <=> trans-Dodec-2-enoyl-[acp] + NADH + H+ (R04724, EC 1.3.1.9). Catalysed by enoyl-[acyl-carrier protein] reductase I: fabI. Alternatively: Dodecanoyl-[acyl-carrier protein] + NADP+ <=> trans-Dodec-2-enoyl-[acp] + NADPH + H+ (R04725, EC 1.3.1.10). Catalysed by enoyl-[acyl-carrier protein] reductase I: fabI.
Step 21: Dodecanoyl-[acyl-carrier protein] + Malonyl-[acyl-carrier protein] => 3-Oxotetradecanoyl-[acp]. Dodecanoyl-[acyl-carrier protein] + Malonyl-[acyl-carrier protein] <=> 3-Oxotetradecanoyl-[acp] + CO2 + Acyl-carrier protein (R04726, EC 2.3.1.179, 2.3.1.41). Catalysed by 3-oxoacyl-[acyl-carrier-protein] synthase I: ACO228_06275, ACO228_09560; 3-oxoacyl-[acyl-carrier-protein] synthase II: fabF, ACO228_20125.
Step 22: 3-Oxotetradecanoyl-[acp] => (3R)-3-Hydroxytetradecanoyl-[acyl-carrier protein]. Reaction R04566.
Step 23: (3R)-3-Hydroxytetradecanoyl-[acyl-carrier protein] => trans-Tetradec-2-enoyl-[acp]. Reaction R04568.
Step 24: trans-Tetradec-2-enoyl-[acp] => Tetradecanoyl-[acp]. Tetradecanoyl-[acp] + NAD+ <=> trans-Tetradec-2-enoyl-[acp] + NADH + H+ (R04966, EC 1.3.1.9). Catalysed by enoyl-[acyl-carrier protein] reductase I: fabI. Alternatively: Tetradecanoyl-[acp] + NADP+ <=> trans-Tetradec-2-enoyl-[acp] + NADPH + H+ (R04967, EC 1.3.1.10). Catalysed by enoyl-[acyl-carrier protein] reductase I: fabI.
Step 25: Tetradecanoyl-[acp] + Malonyl-[acyl-carrier protein] => 3-Oxohexadecanoyl-[acp]. Tetradecanoyl-[acp] + Malonyl-[acyl-carrier protein] <=> 3-Oxohexadecanoyl-[acp] + CO2 + Acyl-carrier protein (R04968, EC 2.3.1.179, 2.3.1.41). Catalysed by 3-oxoacyl-[acyl-carrier-protein] synthase I: ACO228_06275, ACO228_09560; 3-oxoacyl-[acyl-carrier-protein] synthase II: fabF, ACO228_20125.
Step 26: 3-Oxohexadecanoyl-[acp] => (3R)-3-Hydroxypalmitoyl-[acyl-carrier protein]. Reaction R04543.
Step 27: (3R)-3-Hydroxypalmitoyl-[acyl-carrier protein] => trans-Hexadec-2-enoyl-[acp]. Reaction R04544.
Step 28: trans-Hexadec-2-enoyl-[acp] => Hexadecanoyl-[acp]. Hexadecanoyl-[acp] + NAD+ <=> trans-Hexadec-2-enoyl-[acp] + NADH + H+ (R04969, EC 1.3.1.9). Catalysed by enoyl-[acyl-carrier protein] reductase I: fabI. Alternatively: Hexadecanoyl-[acp] + NADP+ <=> trans-Hexadec-2-enoyl-[acp] + NADPH + H+ (R04970, EC 1.3.1.10). Catalysed by enoyl-[acyl-carrier protein] reductase I: fabI.

## Further reactions
- 3-Oxopalmitoyl-CoA <=> Tetradecanoyl-CoA + Acetyl-CoA. Tetradecanoyl-CoA + Acetyl-CoA <=> CoA + 3-Oxopalmitoyl-CoA (R03991, EC 2.3.1.16). Catalysed by acetyl-CoA acyltransferase: ACO228_10845.
- 3-Oxotetradecanoyl-CoA <=> Lauroyl-CoA + Acetyl-CoA. Lauroyl-CoA + Acetyl-CoA <=> CoA + 3-Oxotetradecanoyl-CoA (R03858, EC 2.3.1.16). Catalysed by acetyl-CoA acyltransferase: ACO228_10845.
- 3-Oxododecanoyl-CoA <=> Decanoyl-CoA + Acetyl-CoA. Decanoyl-CoA + Acetyl-CoA <=> CoA + 3-Oxododecanoyl-CoA (R04742, EC 2.3.1.16). Catalysed by acetyl-CoA acyltransferase: ACO228_10845.
- 3-Oxodecanoyl-CoA <=> Octanoyl-CoA + Acetyl-CoA. Octanoyl-CoA + Acetyl-CoA <=> CoA + 3-Oxodecanoyl-CoA (R03778, EC 2.3.1.16). Catalysed by acetyl-CoA acyltransferase: ACO228_10845.
- 3-Oxooctanoyl-CoA <=> Hexanoyl-CoA + Acetyl-CoA. Hexanoyl-CoA + Acetyl-CoA <=> CoA + 3-Oxooctanoyl-CoA (R04747, EC 2.3.1.16). Catalysed by acetyl-CoA acyltransferase: ACO228_10845.
- 3-Oxohexanoyl-CoA <=> Butanoyl-CoA + Acetyl-CoA. Acetyl-CoA + Butanoyl-CoA <=> CoA + 3-Oxohexanoyl-CoA (R01177, EC 2.3.1.16). Catalysed by acetyl-CoA acyltransferase: ACO228_10845.
- Acetoacetyl-CoA <=> Acetyl-CoA. 2 Acetyl-CoA <=> CoA + Acetoacetyl-CoA (R00238, EC 2.3.1.16). Catalysed by acetyl-CoA acyltransferase: ACO228_10845.
- Acetyl-CoA => Malonyl-CoA. ATP + Acetyl-CoA + HCO3- <=> ADP + Orthophosphate + Malonyl-CoA (R00742, EC 6.4.1.2). Catalysed by acetyl-CoA carboxylase, biotin carboxylase subunit: accC (ACO228_22735); acetyl-CoA carboxylase carboxyl transferase subunit beta: accD (ACO228_04105); acetyl-CoA carboxylase biotin carboxyl carrier protein: accB (ACO228_22740).
- Hexadecanoic acid => Palmitoyl-CoA. ATP + Hexadecanoic acid + CoA <=> AMP + Palmitoyl-CoA + Diphosphate (R01280, EC 6.2.1.3). Catalysed by long-chain-fatty-acid---CoA ligase: ACO228_17600.
- Hexadecanoyl-[acp] => 3-Oxostearoyl-[acp]. Hexadecanoyl-[acp] + Malonyl-[acyl-carrier protein] <=> 3-Oxostearoyl-[acp] + Acyl-carrier protein + CO2 (R07762, EC 2.3.1.179, 2.3.1.41). Catalysed by 3-oxoacyl-[acyl-carrier-protein] synthase I: ACO228_06275, ACO228_09560; 3-oxoacyl-[acyl-carrier-protein] synthase II: fabF, ACO228_20125.
- (2E)-Octadecenoyl-[acp] => Octadecanoyl-[acyl-carrier protein]. (2E)-Octadecenoyl-[acp] + NADH + H+ <=> Octadecanoyl-[acyl-carrier protein] + NAD+ (R07765, EC 1.3.1.9). Catalysed by enoyl-[acyl-carrier protein] reductase I: fabI.

## Modules complete in this genome
- beta-Oxidation, acyl-CoA synthesis (M00086)
- Fatty acid biosynthesis, elongation (M00083)
- beta-Oxidation (M00087)
